KBase model GCF_000011385.1: Valine, leucine and isoleucine degradation
Organism: Gloeobacter violaceus PCC 7421
5 reactions and 2 genes.
The model file names no subsystems; reactions are grouped by the subsystem or pathway that their identifiers have in BiGG, VMH, KEGG or MetaCyc, so a group may be only a fragment of its pathway.

reaction | equation | compartment | EC | gene rule | PMID
L-Isoleucine:2-oxoglutarate aminotransferase | 2-Oxoglutarate + L-Isoleucine ⇌ L-Glutamate + 3MOP | cytosol | 2.6.1.42 | gll1225 | -
L-Valine:2-oxoglutarate aminotransferase | 2-Oxoglutarate + L-Valine ⇌ L-Glutamate + 3-Methyl-2-oxobutanoate | cytosol | 2.6.1.42, 2.6.1.6 | gll1225 | -
L-Leucine:2-oxoglutarate aminotransferase | 2-Oxoglutarate + L-Leucine ⇌ L-Glutamate + 4MOP | cytosol | 2.6.1.42, 2.6.1.6, 2.6.1.67 | gll1225 | -
(S)-3-Hydroxyisobutyryl-CoA hydro-lyase | H2O + Methacrylyl-CoA ⇌ (S)-3-Hydroxyisobutyryl-CoA | cytosol | 4.2.1.17 | gll2549 | -
(2S,3S)-3-Hydroxy-2-methylbutanoyl-CoA hydro-liase | 2-methyl-3-hydroxy-butyryl-CoA ⇌ H2O + Tiglyl-CoA | cytosol | 4.2.1.17 | gll2549 | -